999416.50 (emmamglass/PATHGENN): Ubiquinone and other terpenoid-quinone biosynthesis
Organism: Parabacteroides distasonis CL03T12C09
17 reactions and 25 genes.
The model file names no subsystems; reactions are grouped by the subsystem or pathway that their identifiers have in BiGG, VMH, KEGG or MetaCyc, so a group may be only a fragment of its pathway.
Identifiers like parc:CI960_15045 are KEGG genes, often of other species, which seem to stand in for this genome's matching genes.

1. R08774 (rxn15783_c), EC 2.1.1.201
   S-Adenosyl-L-methionine + 2-Polyprenyl-6-methoxy-1,4-benzoquinone <-> 2-Polyprenyl-3-methyl-6-methoxy-1,4-benzoquinone + S-Adenosyl-homocysteine + H+  (cytosol)
   Genes: parc:CI960_15045 or cbi:CLJ_B0542

2. S-Adenosyl-L-Methione:Demethylmenaquinone Methyltransferase (rxn06831_c), EC 2.1.1.163
   2dmmq7 + S-Adenosyl-L-methionine <-> mql7 + S-Adenosyl-homocysteine + H+  (cytosol)
   Genes: parc:CI960_15045 or cbi:CLJ_B0542

3. S-adenosyl-L-methione:demethylmenaquinol methyltransferase (rxn16584_c), EC 2.1.1.163
   Demethylmenaquinol + S-Adenosyl-L-methionine <-> Menaquinol + S-Adenosyl-homocysteine + H+  (cytosol)
   Genes: parc:CI960_15045 or cbi:CLJ_B0542

4. Nadh:Menaquinone Oxidoreductase (rxn11156_c), EC 1.6.5.2
   NADH + H+ + mql7 <-> NAD + Menaquinol  (cytosol)
   Genes: bbp:BBPR_1114 or dat:HRM2_16600 or nba:CUN60_06270

5. rxn03397_c, EC 2.1.1.201
   2-Octaprenyl-6-methoxy-1,4-benzoquinone + S-Adenosyl-L-methionine -> 2-Octaprenyl-3-methyl-6-methoxy-1,4-benzoquinone + S-Adenosyl-homocysteine + H+  (cytosol)
   Genes: parc:CI960_15045 or cbi:CLJ_B0542

6. 4-Hydroxybenzoyl-CoA hydrolase (rxn00965_c), EC 3.1.2.23
   4-Hydroxybenzoyl-CoA + H2O -> 4-Hydroxybenzoate + CoA + H+  (cytosol)
   Genes: mthd:A3224_03380

7. Tyrosine Transaminase (rxn37937_c), EC 2.6.1.1, 2.6.1.5, 2.6.1.57
   L-Tyrosine + 2-Oxoglutarate <-> p-hydroxyphenylpyruvate + L-Glutamate  (cytosol)
   Genes: psor:RSJ16_10950 or pdi:BDI_3491 or mdv:C5Q96_00430 or pdi:BDI_0968 or pdi:BDI_2026

8. chorismate pyruvate-lyase (4-hydroxybenzoate-forming) (rxn00966_c), EC 4.1.3.40
   Chorismate -> Pyruvate + 4-Hydroxybenzoate  (cytosol)
   Genes: tmb:Thimo_0664 or pdi:BDI_0624

9. Menf (rxn19940_c), EC 5.4.4.2, 5.4.99.6
   Chorismate <-> Isochorismate  (cytosol)
   Genes: pdi:BDI_1135

10. Sephchc Synthase (rxn17648_c), EC 2.2.1.9
   Isochorismate + 2-Oxoglutarate + H+ -> 2-Succinyl-5-enolpyruvyl-6-hydroxy-3-cyclohexene-1-carboxylate + CO2  (cytosol)
   Genes: parc:CI960_02590 or pdi:BDI_1136 or tpi:TREPR_2540 or parc:CI960_04965

11. (1R,6R)-6-hydroxy-2-succinylcyclohexa-2,4-diene-1-carboxylate hydrolyase (2-succinylbenzoate-forming) (rxn20471_c), EC 4.2.1.113
   SHCHC -> Succinylbenzoate + H2O  (cytosol)
   Genes: aap:NT05HA_0092 or pmz:HMPREF0659_A6052

12. O-Succinylbenzoate:CoA ligase (AMP-forming) (rxn02831_c), EC 6.2.1.26
   Succinylbenzoate + ATP + CoA -> Succinylbenzoyl-CoA + PPi + AMP + H+  (cytosol)
   Genes: parc:CI960_09410

13. Naphthoate Synthase (rxn32673_c), EC 4.1.3.36
   H+ + Succinylbenzoyl-CoA <-> H2O + 1,4-Dihydroxy-2-naphthoyl-CoA  (cytosol)
   Genes: pdi:BDI_1137

14. 1,4-dihydroxy-2-naphthoyl-CoA hydrolase (rxn25494_c), EC 3.1.2.28
   1,4-Dihydroxy-2-naphthoyl-CoA + H2O -> 1-4-Dihydroxy-2-naphthoate + CoA + H+  (cytosol)
   Genes: pet:PEIBARAKI_6760

15. rxn04673 (rxn04673_c), EC 2.5.1.-
   Phytyl diphosphate + 1-4-Dihydroxy-2-naphthoate -> Demethylphylloquinone + CO2 + PPi + 2 H+  (cytosol)
   Genes: parc:CI960_12030

16. rxn04674 (rxn04674_c), EC 2.1.1.163
   Demethylphylloquinone + S-Adenosyl-L-methionine -> Vitamin K1 + S-Adenosyl-homocysteine + H+  (cytosol)
   Genes: parc:CI960_15045 or cbi:CLJ_B0542

17. R07501 (rxn23797_c), EC 2.1.1.-, 2.1.1.295
   2-Methyl-6-phytylquinol + S-Adenosyl-L-methionine -> 2,3-Dimethyl-5-phytylquinol + S-Adenosyl-homocysteine + H+  (cytosol)
   Genes: tba:TERMP_01250